Streptococcus pyogenes MGAS10270 SEED model (ModelSEED/ProjectNotebooks): Beta-Glucoside Metabolism
Organism: Streptococcus pyogenes MGAS10270
3 reactions and 2 genes.

1. Salicin 6-phosphate glucohydrolase, EC 3.2.1.86
   H2O + Salicin-6P <=> beta-D-Glucose 6-phosphate + Saligenin  (cytosol)
   Genes: peg.470

2. Arbutin 6-phosphate glucohydrolase, EC 3.2.1.86
   H2O + Arbutin-6P <=> Quinol + beta-D-Glucose 6-phosphate  (cytosol)
   Genes: peg.470

3. beta-D-Glucoside glucohydrolase, EC 3.2.1.21
   H2O + CELB <=> 2 beta-D-Glucose  (cytosol)
   Genes: peg.1429